Amino sugar and nucleotide sugar metabolism in Methanomethylovorans hollandica (strain DSM 15978 / NBRC 107637 / DMS1)
Subsystem of Path2Models BMID000000142462, a genome-scale metabolic model of Methanomethylovorans hollandica (strain DSM 15978 / NBRC 107637 / DMS1). It holds 19 reactions and 17 genes.
The model assigns no subsystems; reactions are grouped by the KEGG pathway of their KEGG reaction, so a group may be only a fragment of its pathway. Arrows are two-way because the pipeline did not curate directions.

1. UTP:alpha-D-glucose-1-phosphate uridylyltransferase, EC 2.7.7.9
   H(+) + diphosphate(3-) + UDP-D-glucose(2-) <=> H(+) + UTP (3-) + alpha-D-glucose 1-phosphate(2-)  (intracellular)
   Genes: galU [Metho_0488]

2. alpha-D-Glucose 1-phosphate 1,6-phosphomutase, EC 5.4.2.10, 5.4.2.2, 5.4.2.5, 5.4.2.6, 5.4.2.8
   alpha-D-glucose 6-phosphate(2-) <=> alpha-D-glucose 1-phosphate(2-)  (intracellular)
   Genes: glmM [Metho_2209]

3. UDP-glucose:alpha-D-galactose-1-phosphate uridylyltransferase, EC 2.7.7.12
   alpha-D-galactose 1-phosphate(2-) + UDP-D-glucose(2-) <=> alpha-D-glucose 1-phosphate(2-) + UDP-alpha-D-galactose  (intracellular)
   Genes: METHO_RS05280 [Metho_1097]

4. UDP-glucose 4-epimerase, EC 5.1.3.2
   UDP-D-glucose(2-) <=> UDP-alpha-D-galactose  (intracellular)
   Genes: METHO_RS07045 [Metho_1482] or METHO_RS08250 [Metho_1724] or METHO_RS08605 [Metho_1795]

5. UTP:alpha-D-galactose-1-phosphate uridylyltransferase, EC 2.7.7.10
   H(+) + diphosphate(3-) + UDP-alpha-D-galactose <=> H(+) + UTP (3-) + alpha-D-galactose 1-phosphate(2-)  (intracellular)
   Genes: METHO_RS05280 [Metho_1097]

6. UTP:N-acetyl-alpha-D-glucosamine-1-phosphate uridylyltransferase, EC 2.7.7.23
   H(+) + diphosphate(3-) + UDP-N-acetyl-alpha-D-glucosamine(2-) <=> H(+) + UTP (3-) + N-acetyl-alpha-D-glucosamine 1-phosphate(2-)  (intracellular)
   Genes: glmU [Metho_1847]

7. Acetyl-CoA:D-glucosamine-1-phosphate N-acetyltransferase, EC 2.3.1.157
   H(+) + CoA + N-acetyl-alpha-D-glucosamine 1-phosphate(2-) <=> acetyl-CoA(4-) + alpha-D-glucosamine 1-phosphate(1-)  (intracellular)
   Genes: glmU [Metho_1847]

8. D-Glucosamine 1-phosphate 1,6-phosphomutase, EC 5.4.2.10, 5.4.2.2
   alpha-D-glucosamine 1-phosphate(1-) <=> 2-ammonio-2-deoxy-D-glucopyranose 6-phosphate(1-)  (intracellular)
   Genes: glmM [Metho_1848]

9. L-glutamine:D-fructose-6-phosphate isomerase (deaminating), EC 2.6.1.16
   L-glutamine zwitterion + beta-D-fructofuranose 6-phosphate(2-) <=> 2-ammonio-2-deoxy-D-glucopyranose 6-phosphate(1-) + L-glutamate  (intracellular)
   Genes: glmS [Metho_1849] or METHO_RS05110 [Metho_1061]

10. D-glucosamine-6-phosphate aminohydrolase (ketol isomerizing), EC 3.5.99.6
   H2O + 2-ammonio-2-deoxy-D-glucopyranose 6-phosphate(1-) <=> NH4(+) + beta-D-fructofuranose 6-phosphate(2-)  (intracellular)
   Genes: METHO_RS05110 [Metho_1061] or glmS [Metho_1849]

11. alpha-D-Glucose 6-phosphate ketol-isomerase, EC 5.3.1.9
   beta-D-fructofuranose 6-phosphate(2-) <=> alpha-D-glucose 6-phosphate(2-)  (intracellular)
   Genes: METHO_RS09900 [Metho_2066]

12. ATP:alpha-D-glucose 6-phosphotransferase, EC 2.7.1.1, 2.7.1.2
   H(+) + alpha-D-glucose 6-phosphate(2-) + ADP <=> ATP + alpha-D-glucose  (intracellular)
   Genes: METHO_RS09755 [Metho_2034] or pfkC [Metho_2035]

13. Polyphosphate:D-glucose 6-phosphotransferase, EC 2.7.1.63
   an oligophosphate + alpha-D-glucose <=> an oligophosphate + alpha-D-glucose 6-phosphate(2-)  (intracellular)
   Genes: METHO_RS09755 [Metho_2034] or pfkC [Metho_2035]

14. ATP:D-fructose 6-phosphotransferase, EC 2.7.1.1, 2.7.1.4
   H(+) + ADP + beta-D-fructofuranose 6-phosphate(2-) <=> beta-D-fructofuranose + ATP  (intracellular)
   Genes: METHO_RS10845 [Metho_2261]

15. UDP-glucose:NAD+ 6-oxidoreductase, EC 1.1.1.22
   H2O + UDP-D-glucose(2-) + 2 NAD(+) <=> 3 H(+) + 2 NADH(2-) + UDP-alpha-D-glucuronate(3-)  (intracellular)
   Genes: METHO_RS11220 [Metho_2336]

16. D-mannose 6-phosphate 1,6-phosphomutase, EC 5.4.2.8
   alpha-D-mannose 1-phosphate(2-) <=> D-mannopyranose 6-phosphate(2-)  (intracellular)
   Genes: glmM [Metho_2209]

17. GDP-mannose 4,6-hydro-lyase (GDP-4-dehydro-6-deoxy-D-mannose-forming), EC 4.2.1.47
   H2O + GDP-4-dehydro-6-deoxy-alpha-D-mannose(2-) <=> GDP-alpha-D-mannose  (intracellular)
   Genes: gmd [Metho_1978]

18. UDP-N-acetyl-D-glucosamine 2-epimerase, EC 3.2.1.-, 3.2.1.183, 5.1.3.14
   H2O + UDP-N-acetyl-alpha-D-glucosamine(2-) <=> H(+) + UDP + N-acetyl-alpha-D-mannosamine  (intracellular)
   Genes: wecB [Metho_1474] or wecB [Metho_1732] or METHO_RS09490 [Metho_1979]

19. UDP-N-acetyl-D-glucosamine 2-epimerase, EC 5.1.3.14
   UDP-N-acetyl-alpha-D-glucosamine(2-) <=> UDP-N-acetyl-alpha-D-mannosamine  (intracellular)
   Genes: wecB [Metho_1474] or wecB [Metho_1732] or METHO_RS09490 [Metho_1979]